# Metabolic pathways - Roseinatronobacter bogoriensis subsp. barguzinensis (part 3 of 8)
KEGG pathway rbg01100
Organism: Roseinatronobacter bogoriensis subsp. barguzinensis (Prokaryotes > Bacteria > Alphaproteobacteria > Roseinatronobacter)
The steps and any description are KEGG's general ones. This genome's genes are matched to them by orthology.

Fatty acid biosynthesis, initiation (module M00082, complete in this genome):
(3) From the substrate of step 1: Acetyl-CoA <=> Acetyl-[acyl-carrier protein]. Reaction R01624. No gene is listed for this step.
(4) Acetyl-[acyl-carrier protein] + Malonyl-[acyl-carrier protein] <=> Acetoacetyl-[acp]. Reaction R04355 (BG454_08935, fabF), as in step 1 of module M00083.
* Alternative to steps 3-4: Acetyl-CoA + Malonyl-[acyl-carrier protein] <=> Acetoacetyl-[acp]. Acetyl-CoA + Malonyl-[acyl-carrier protein] <=> Acetoacetyl-[acp] + CoA + CO2 (R10707, EC 2.3.1.180). Catalysed by 3-oxoacyl-[acyl-carrier-protein] synthase III: BG454_12690.

dTDP-L-Rha biosynthesis, Glc-1P => dTDP-L-Rha (module M00793, complete in this genome):
(1) D-Glucose 1-phosphate <=> dTDP-glucose. dTTP + D-Glucose 1-phosphate <=> Diphosphate + dTDP-glucose (R02328, EC 2.7.7.24). Catalysed by glucose-1-phosphate thymidylyltransferase: rfbA (BG454_07165).
(2) dTDP-glucose <=> dTDP-4-oxo-6-deoxy-D-glucose. dTDP-glucose <=> dTDP-4-oxo-6-deoxy-D-glucose + H2O (R06513, EC 4.2.1.46). Catalysed by dTDP-glucose 4,6-dehydratase: rfbB (BG454_07175).
(3) dTDP-4-oxo-6-deoxy-D-glucose <=> dTDP-4-dehydro-beta-L-rhamnose (R06514, EC 5.1.3.13). Catalysed by dTDP-4-dehydrorhamnose 3,5-epimerase: rfbC (BG454_07180), rfbC (BG454_07330).
(4) dTDP-4-dehydro-beta-L-rhamnose <=> dTDP-L-rhamnose. dTDP-L-rhamnose + NADP+ <=> dTDP-4-dehydro-beta-L-rhamnose + NADPH + H+ (R02777, EC 1.1.1.133). Catalysed by dTDP-4-dehydrorhamnose reductase: rfbD (BG454_07170).

Lipoic acid biosynthesis, plants and bacteria, octanoyl-ACP => dihydrolipoyl-E2/H (module M00881, complete in this genome):
(1) Octanoyl-[acp] <=> [Lipoyl-carrier protein E2]-N6-octanoyl-L-lysine. Octanoyl-[acp] + Lipoyl-carrier protein E2 <=> [Lipoyl-carrier protein E2]-N6-octanoyl-L-lysine + Acyl-carrier protein (R12427, EC 2.3.1.181). Catalysed by lipoyl(octanoyl) transferase: BG454_09155.
(2) [Lipoyl-carrier protein E2]-N6-octanoyl-L-lysine <=> Enzyme N6-(dihydrolipoyl)lysine. [Lipoyl-carrier protein E2]-N6-octanoyl-L-lysine + [Fe-S] cluster scaffold protein carrying a [4Fe-4S]2+ cluster + 2 S-Adenosyl-L-methionine + 2 Reduced [2Fe-2S] ferredoxin + 8 H+ <=> Enzyme N6-(dihydrolipoyl)lysine + [Fe-S] cluster scaffold protein + 2 Hydrogen sulfide + 4 Fe2+ + 2 L-Methionine + 2 5'-Deoxyadenosine + 2 Oxidized [2Fe-2S] ferredoxin (R12423, EC 2.8.1.8). Catalysed by lipoyl synthase: lipA (BG454_11420).
(3) From the substrate of step 1: Octanoyl-[acp] <=> [Glycine cleavage system H]-N6-octanoyl-L-lysine. Octanoyl-[acp] + Glycine cleavage system H <=> [Glycine cleavage system H]-N6-octanoyl-L-lysine + Acyl-carrier protein (R12428, EC 2.3.1.181). Catalysed by lipoyl(octanoyl) transferase: BG454_09155.
(4) [Glycine cleavage system H]-N6-octanoyl-L-lysine <=> Dihydrolipoylprotein. [Glycine cleavage system H]-N6-octanoyl-L-lysine + [Fe-S] cluster scaffold protein carrying a [4Fe-4S]2+ cluster + 2 S-Adenosyl-L-methionine + 2 Reduced [2Fe-2S] ferredoxin + 8 H+ <=> Dihydrolipoylprotein + [Fe-S] cluster scaffold protein + 2 Hydrogen sulfide + 4 Fe2+ + 2 L-Methionine + 2 5'-Deoxyadenosine + 2 Oxidized [2Fe-2S] ferredoxin (R12424, EC 2.8.1.8). Catalysed by lipoyl synthase: lipA.

Guanine ribonucleotide degradation, GMP => Urate (module M00959, complete in this genome):
(1) GMP <=> Guanosine. GMP + H2O <=> Guanosine + Orthophosphate (R01227, EC 3.1.3.5). Catalysed by 5'/3'-nucleotidase: BG454_13390; 5'-nucleotidase / UDP-sugar diphosphatase: BG454_18570.
(2) Guanosine <=> Guanine. Guanosine + Orthophosphate <=> Guanine + alpha-D-Ribose 1-phosphate (R02147, EC 2.4.2.1). Catalysed by purine-nucleoside phosphorylase: deoD; purine-nucleoside/S-methyl-5'-thioadenosine phosphorylase / adenosine deaminase: BG454_09850.
(3) Guanine <=> Xanthine. Guanine + H2O <=> Xanthine + Ammonia (R01676, EC 3.5.4.3). Catalysed by guanine deaminase: guaD (BG454_03260).
(4) Xanthine <=> Urate. Reaction R02103 (xdhA, xdhB), as in step 7 of module M00958.

Serine biosynthesis, glycerate-3P => serine (module M00020, complete in this genome):
(1) 3-Phospho-D-glycerate <=> 3-Phosphonooxypyruvate. 3-Phospho-D-glycerate + NAD+ <=> 3-Phosphonooxypyruvate + NADH + H+ (R01513, EC 1.1.1.95). Catalysed by D-3-phosphoglycerate dehydrogenase / 2-oxoglutarate reductase: BG454_13975.
(2) 3-Phosphonooxypyruvate <=> O-Phospho-L-serine. O-Phospho-L-serine + 2-Oxoglutarate <=> 3-Phosphonooxypyruvate + L-Glutamate (R04173, EC 2.6.1.52). Catalysed by phosphoserine aminotransferase: BG454_13970.
(3) O-Phospho-L-serine <=> L-Serine. O-Phospho-L-serine + H2O <=> L-Serine + Orthophosphate (R00582, EC 3.1.3.3). Catalysed by phosphoserine phosphatase: serB (BG454_13965).

C10-C20 isoprenoid biosynthesis, bacteria (module M00364, complete in this genome):
(1) Dimethylallyl diphosphate + Isopentenyl diphosphate <=> Geranyl diphosphate. Dimethylallyl diphosphate + Isopentenyl diphosphate <=> Diphosphate + Geranyl diphosphate (R01658, EC 2.5.1.1). Catalysed by farnesyl diphosphate synthase: BG454_15990; geranylgeranyl diphosphate synthase, type II: BG454_03020.
(2) Geranyl diphosphate + Isopentenyl diphosphate <=> trans,trans-Farnesyl diphosphate. Geranyl diphosphate + Isopentenyl diphosphate <=> Diphosphate + trans,trans-Farnesyl diphosphate (R02003, EC 2.5.1.10). Catalysed by farnesyl diphosphate synthase: BG454_15990; geranylgeranyl diphosphate synthase, type II: BG454_03020.
(3) trans,trans-Farnesyl diphosphate + Isopentenyl diphosphate <=> Geranylgeranyl diphosphate. trans,trans-Farnesyl diphosphate + Isopentenyl diphosphate <=> Diphosphate + Geranylgeranyl diphosphate (R02061, EC 2.5.1.29). Catalysed by geranylgeranyl diphosphate synthase, type II: BG454_03020.

Proline biosynthesis, glutamate => proline (module M00015, complete in this genome):
(1) L-Glutamate <=> L-Glutamyl 5-phosphate. ATP + L-Glutamate <=> ADP + L-Glutamyl 5-phosphate (R00239, EC 2.7.2.11). Catalysed by glutamate 5-kinase: BG454_12465.
(2) L-Glutamyl 5-phosphate <=> L-Glutamate 5-semialdehyde. L-Glutamate 5-semialdehyde + Orthophosphate + NADP+ <=> L-Glutamyl 5-phosphate + NADPH + H+ (R03313, EC 1.2.1.41). Catalysed by glutamate-5-semialdehyde dehydrogenase: BG454_12460.
(3) L-Glutamate 5-semialdehyde <=> (S)-1-Pyrroline-5-carboxylate. L-Glutamate 5-semialdehyde <=> (S)-1-Pyrroline-5-carboxylate + H2O (R03314). Non-enzymatic.
(4) (S)-1-Pyrroline-5-carboxylate <=> L-Proline. L-Proline + NADP+ <=> (S)-1-Pyrroline-5-carboxylate + NADPH + H+ (R01251, EC 1.5.1.2). Catalysed by pyrroline-5-carboxylate reductase: BG454_11580.

UDP-Glc biosynthesis, Glc => UDP-Glc (module M00549, complete in this genome):
(1) alpha-D-Glucose <=> alpha-D-Glucose 6-phosphate. Reaction R01786 (BG454_17215), as in step 1 of module M00001.
(2) alpha-D-Glucose 6-phosphate <=> D-Glucose 1-phosphate. D-Glucose 1-phosphate <=> alpha-D-Glucose 6-phosphate (R00959, EC 5.4.2.2). Catalysed by phosphoglucomutase: BG454_11020.
(3) D-Glucose 1-phosphate <=> UDP-glucose. UTP + D-Glucose 1-phosphate <=> Diphosphate + UDP-glucose (R00289, EC 2.7.7.9). Catalysed by UTP--glucose-1-phosphate uridylyltransferase: galU (BG454_08625), galU (BG454_10640), BG454_15880, galU (BG454_18220).

Betaine biosynthesis, choline => betaine (module M00555, complete in this genome):
(1) Choline <=> Betaine aldehyde. Choline + Acceptor <=> Betaine aldehyde + Reduced acceptor (R01025, EC 1.1.99.1). Catalysed by choline dehydrogenase: betA (BG454_08855).
(2) Betaine aldehyde <=> Betaine. Betaine aldehyde + NAD+ + H2O <=> Betaine + NADH + 2 H+ (R02565, EC 1.2.1.8). Catalysed by betaine-aldehyde dehydrogenase: BG454_08850. Alternatively: Betaine aldehyde + NADP+ + H2O <=> Betaine + NADPH + 2 H+ (R02566, EC 1.2.1.8). Catalysed by betaine-aldehyde dehydrogenase: BG454_08850.

Phosphatidylcholine (PC) biosynthesis, PE => PC (module M00091, complete in this genome):
(1) Phosphatidylethanolamine <=> Phosphatidyl-N-methylethanolamine. S-Adenosyl-L-methionine + Phosphatidylethanolamine <=> S-Adenosyl-L-homocysteine + Phosphatidyl-N-methylethanolamine (R02056, EC 2.1.1.17). Catalysed by phosphatidylethanolamine/phosphatidyl-N-methylethanolamine N-methyltransferase: BG454_12150.
(2) Phosphatidyl-N-methylethanolamine <=> Phosphatidyl-N-dimethylethanolamine. S-Adenosyl-L-methionine + Phosphatidyl-N-methylethanolamine <=> S-Adenosyl-L-homocysteine + Phosphatidyl-N-dimethylethanolamine (R03424, EC 2.1.1.71). Catalysed by phosphatidylethanolamine/phosphatidyl-N-methylethanolamine N-methyltransferase: BG454_12150.
(3) Phosphatidyl-N-dimethylethanolamine <=> Phosphatidylcholine. S-Adenosyl-L-methionine + Phosphatidyl-N-dimethylethanolamine <=> S-Adenosyl-L-homocysteine + Phosphatidylcholine (R01320, EC 2.1.1.71). Catalysed by phosphatidylethanolamine/phosphatidyl-N-methylethanolamine N-methyltransferase: BG454_12150.

Phosphatidylethanolamine (PE) biosynthesis, PA => PS => PE (module M00093, complete in this genome):
(1) Phosphatidate <=> CDP-diacylglycerol. CTP + Phosphatidate <=> Diphosphate + CDP-diacylglycerol (R01799, EC 2.7.7.41). Catalysed by phosphatidate cytidylyltransferase: BG454_12855.
(2) CDP-diacylglycerol <=> Phosphatidylserine. CDP-diacylglycerol + L-Serine <=> CMP + Phosphatidylserine (R01800, EC 2.7.8.8). Catalysed by CDP-diacylglycerol---serine O-phosphatidyltransferase: pssA (BG454_01620).
(3) Phosphatidylserine <=> Phosphatidylethanolamine. Phosphatidylserine <=> Phosphatidylethanolamine + CO2 (R02055, EC 4.1.1.65). Catalysed by phosphatidylserine decarboxylase: BG454_01625.

Arginine biosynthesis, ornithine => arginine (module M00844, complete in this genome):
(1) Carbamoyl phosphate + L-Ornithine <=> L-Citrulline. Carbamoyl phosphate + L-Ornithine <=> Orthophosphate + L-Citrulline (R01398, EC 2.1.3.3). Catalysed by ornithine carbamoyltransferase: argF (BG454_14490).
(2) L-Citrulline + L-Aspartate <=> N-(L-Arginino)succinate. ATP + L-Citrulline + L-Aspartate <=> AMP + Diphosphate + N-(L-Arginino)succinate (R01954, EC 6.3.4.5). Catalysed by argininosuccinate synthase: BG454_06035.
(3) N-(L-Arginino)succinate <=> L-Arginine + Fumarate. N-(L-Arginino)succinate <=> Fumarate + L-Arginine (R01086, EC 4.3.2.1). Catalysed by argininosuccinate lyase: argH (BG454_15510).

GDP-Man biosynthesis, Fru-6P => GDP-Man (module M01000, complete in this genome):
(1) D-Fructose 6-phosphate <=> D-Mannose 6-phosphate. D-Mannose 6-phosphate <=> D-Fructose 6-phosphate (R00772, EC 5.3.1.8). Catalysed by mannose-6-phosphate isomerase: BG454_16495; mannose-1-phosphate guanylyltransferase / mannose-6-phosphate isomerase: BG454_18135.
(2) D-Mannose 6-phosphate <=> D-Mannose 1-phosphate (R01818, EC 5.4.2.8). Catalysed by phosphomannomutase: BG454_18140.
(3) D-Mannose 1-phosphate <=> GDP-mannose. GTP + D-Mannose 1-phosphate <=> Diphosphate + GDP-mannose (R00885, EC 2.7.7.13). Catalysed by mannose-1-phosphate guanylyltransferase / mannose-6-phosphate isomerase: BG454_18135.

Cysteine biosynthesis, serine => cysteine (module M00021, complete in this genome):
(1) L-Serine <=> O-Acetyl-L-serine. L-Serine + Acetyl-CoA <=> O-Acetyl-L-serine + CoA (R00586, EC 2.3.1.30). Catalysed by serine O-acetyltransferase: cysE (BG454_12660).
(2) O-Acetyl-L-serine + Hydrogen sulfide <=> L-Cysteine. O-Acetyl-L-serine + Hydrogen sulfide <=> L-Cysteine + Acetate (R00897, EC 2.5.1.47). Catalysed by cysteine synthase: BG454_10555.

Glutathione biosynthesis, glutamate => glutathione (module M00118, complete in this genome):
(1) L-Glutamate <=> gamma-L-Glutamyl-L-cysteine. ATP + L-Glutamate + L-Cysteine <=> ADP + Orthophosphate + gamma-L-Glutamyl-L-cysteine (R00894, EC 6.3.2.2). Catalysed by glutamate---cysteine ligase: BG454_04370; glutamate---cysteine ligase / carboxylate-amine ligase: BG454_09650.
(2) gamma-L-Glutamyl-L-cysteine <=> Glutathione. ATP + gamma-L-Glutamyl-L-cysteine + Glycine <=> ADP + Orthophosphate + Glutathione (R00497, EC 6.3.2.3). Catalysed by glutathione synthase: BG454_11660.

CAM (Crassulacean acid metabolism), light (module M00169, complete in this genome):
(1) (S)-Malate <=> Pyruvate + CO2. (S)-Malate + NADP+ <=> Pyruvate + CO2 + NADPH + H+ (R00216, EC 1.1.1.40). Catalysed by malate dehydrogenase (oxaloacetate-decarboxylating)(NADP+): BG454_01745, BG454_08325.
(2) Pyruvate <=> Phosphoenolpyruvate. ATP + Pyruvate + Orthophosphate <=> AMP + Phosphoenolpyruvate + Diphosphate (R00206, EC 2.7.9.1). Catalysed by pyruvate, orthophosphate dikinase: BG454_08420.

Proline degradation, proline => glutamate (module M00970, complete in this genome):
(1) L-Proline <=> (S)-1-Pyrroline-5-carboxylate. L-Proline + Quinone <=> (S)-1-Pyrroline-5-carboxylate + Hydroquinone (R01253, EC 1.5.5.2). Catalysed by RHH-type transcriptional regulator, proline utilization regulon repressor / proline dehydrogenase / delta 1-pyrroline-5-carboxylate dehydrogenase: BG454_02155.
(2) (S)-1-Pyrroline-5-carboxylate <=> L-Glutamate 5-semialdehyde. L-Glutamate 5-semialdehyde <=> (S)-1-Pyrroline-5-carboxylate + H2O (R03314). Non-enzymatic.
(3) L-Glutamate 5-semialdehyde <=> L-Glutamate. L-Glutamate 5-semialdehyde + NADP+ + H2O <=> L-Glutamate + NADPH + H+ (R13148, EC 1.2.1.88). Catalysed by RHH-type transcriptional regulator, proline utilization regulon repressor / proline dehydrogenase / delta 1-pyrroline-5-carboxylate dehydrogenase: BG454_02155.

UDP-GlcA/GalA biosynthesis, UDP-Glc => UDP-GlcA => UDP-GalA (module M00999, complete in this genome):
(1) UDP-glucose <=> UDP-glucuronate. UDP-glucose + H2O + 2 NAD+ <=> UDP-glucuronate + 2 NADH + 2 H+ (R00286, EC 1.1.1.22). Catalysed by UDPglucose 6-dehydrogenase: BG454_15020.
(2) UDP-glucuronate <=> UDP-D-galacturonate (R01385, EC 5.1.3.6). Catalysed by UDP-glucuronate 4-epimerase: BG454_15025.

beta-Oxidation (module M00087, partly present):
(1) Palmitoyl-CoA <=> trans-Hexadec-2-enoyl-CoA. Palmitoyl-CoA + FAD <=> trans-Hexadec-2-enoyl-CoA + FADH2 (R01279, EC 1.3.99.-). Catalysed by acyl-CoA dehydrogenase: fadE (BG454_08620).
(2) trans-Hexadec-2-enoyl-CoA <=> (S)-3-Hydroxyhexadecanoyl-CoA. (S)-3-Hydroxyhexadecanoyl-CoA <=> trans-Hexadec-2-enoyl-CoA + H2O (R04738, EC 4.2.1.17). Catalysed by 3-hydroxyacyl-CoA dehydrogenase / enoyl-CoA hydratase / 3-hydroxybutyryl-CoA epimerase: BG454_08610, BG454_14565.
(3) (S)-3-Hydroxyhexadecanoyl-CoA <=> 3-Oxopalmitoyl-CoA. (S)-3-Hydroxyhexadecanoyl-CoA + NAD+ <=> 3-Oxopalmitoyl-CoA + NADH + H+ (R04737, EC 1.1.1.35). Catalysed by 3-hydroxyacyl-CoA dehydrogenase / enoyl-CoA hydratase / 3-hydroxybutyryl-CoA epimerase: BG454_08610, BG454_14565; 3-hydroxyacyl-CoA dehydrogenase: BG454_02850.
(4) 3-Oxopalmitoyl-CoA <=> Tetradecanoyl-CoA + Acetyl-CoA. Reaction R03991. No gene is listed for this step.
(5) Tetradecanoyl-CoA <=> trans-Tetradec-2-enoyl-CoA. Tetradecanoyl-CoA + FAD <=> trans-Tetradec-2-enoyl-CoA + FADH2 (R03990, EC 1.3.99.-). Catalysed by acyl-CoA dehydrogenase: fadE.
(6) trans-Tetradec-2-enoyl-CoA <=> (S)-3-Hydroxytetradecanoyl-CoA. (S)-3-Hydroxytetradecanoyl-CoA <=> trans-Tetradec-2-enoyl-CoA + H2O (R04740, EC 4.2.1.17). Catalysed by 3-hydroxyacyl-CoA dehydrogenase / enoyl-CoA hydratase / 3-hydroxybutyryl-CoA epimerase: BG454_08610, BG454_14565.
(7) (S)-3-Hydroxytetradecanoyl-CoA <=> 3-Oxotetradecanoyl-CoA. (S)-3-Hydroxytetradecanoyl-CoA + NAD+ <=> 3-Oxotetradecanoyl-CoA + NADH (R04739, EC 1.1.1.35). Catalysed by 3-hydroxyacyl-CoA dehydrogenase / enoyl-CoA hydratase / 3-hydroxybutyryl-CoA epimerase: BG454_08610, BG454_14565; 3-hydroxyacyl-CoA dehydrogenase: BG454_02850.
(8) 3-Oxotetradecanoyl-CoA <=> Lauroyl-CoA + Acetyl-CoA. Reaction R03858. No gene is listed for this step.
(9) Lauroyl-CoA <=> 2-trans-Dodecenoyl-CoA. Lauroyl-CoA + FAD <=> 2-trans-Dodecenoyl-CoA + FADH2 (R03857, EC 1.3.99.-). Catalysed by acyl-CoA dehydrogenase: fadE.
(10) 2-trans-Dodecenoyl-CoA <=> (S)-3-Hydroxydodecanoyl-CoA. (S)-3-Hydroxydodecanoyl-CoA <=> 2-trans-Dodecenoyl-CoA + H2O (R04170, EC 4.2.1.17). Catalysed by 3-hydroxyacyl-CoA dehydrogenase / enoyl-CoA hydratase / 3-hydroxybutyryl-CoA epimerase: BG454_08610, BG454_14565.
(11) (S)-3-Hydroxydodecanoyl-CoA <=> 3-Oxododecanoyl-CoA. (S)-3-Hydroxydodecanoyl-CoA + NAD+ <=> 3-Oxododecanoyl-CoA + NADH + H+ (R04741, EC 1.1.1.35). Catalysed by 3-hydroxyacyl-CoA dehydrogenase / enoyl-CoA hydratase / 3-hydroxybutyryl-CoA epimerase: BG454_08610, BG454_14565; 3-hydroxyacyl-CoA dehydrogenase: BG454_02850.
(12) 3-Oxododecanoyl-CoA <=> Decanoyl-CoA + Acetyl-CoA. Reaction R04742. No gene is listed for this step.
(13) Decanoyl-CoA <=> trans-Dec-2-enoyl-CoA. Decanoyl-CoA + FAD <=> trans-Dec-2-enoyl-CoA + FADH2 (R04754, EC 1.3.99.-). Catalysed by acyl-CoA dehydrogenase: fadE.
(14) trans-Dec-2-enoyl-CoA <=> (S)-Hydroxydecanoyl-CoA. (S)-Hydroxydecanoyl-CoA <=> trans-Dec-2-enoyl-CoA + H2O (R04744, EC 4.2.1.17). Catalysed by 3-hydroxyacyl-CoA dehydrogenase / enoyl-CoA hydratase / 3-hydroxybutyryl-CoA epimerase: BG454_08610, BG454_14565.
(15) (S)-Hydroxydecanoyl-CoA <=> 3-Oxodecanoyl-CoA. (S)-Hydroxydecanoyl-CoA + NAD+ <=> 3-Oxodecanoyl-CoA + NADH + H+ (R04743, EC 1.1.1.35). Catalysed by 3-hydroxyacyl-CoA dehydrogenase: BG454_02850.
(16) 3-Oxodecanoyl-CoA <=> Octanoyl-CoA + Acetyl-CoA. Reaction R03778. No gene is listed for this step.
(17) Octanoyl-CoA <=> trans-Oct-2-enoyl-CoA. Octanoyl-CoA + FAD <=> trans-Oct-2-enoyl-CoA + FADH2 (R03777, EC 1.3.99.-). Catalysed by acyl-CoA dehydrogenase: fadE.
(18) trans-Oct-2-enoyl-CoA <=> (S)-3-Hydroxyoctanoyl-CoA. (S)-3-Hydroxyoctanoyl-CoA <=> trans-Oct-2-enoyl-CoA + H2O (R04746, EC 4.2.1.17). Catalysed by 3-hydroxyacyl-CoA dehydrogenase / enoyl-CoA hydratase / 3-hydroxybutyryl-CoA epimerase: BG454_08610, BG454_14565.
(19) (S)-3-Hydroxyoctanoyl-CoA <=> 3-Oxooctanoyl-CoA. (S)-3-Hydroxyoctanoyl-CoA + NAD+ <=> 3-Oxooctanoyl-CoA + NADH + H+ (R04745, EC 1.1.1.35). Catalysed by 3-hydroxyacyl-CoA dehydrogenase / enoyl-CoA hydratase / 3-hydroxybutyryl-CoA epimerase: BG454_08610, BG454_14565; 3-hydroxyacyl-CoA dehydrogenase: BG454_02850.
(20) 3-Oxooctanoyl-CoA <=> Hexanoyl-CoA + Acetyl-CoA. Reaction R04747. No gene is listed for this step.
(21) Hexanoyl-CoA <=> trans-Hex-2-enoyl-CoA. Hexanoyl-CoA + FAD <=> trans-Hex-2-enoyl-CoA + FADH2 (R04751, EC 1.3.99.-). Catalysed by acyl-CoA dehydrogenase: fadE.
(22) trans-Hex-2-enoyl-CoA <=> (S)-Hydroxyhexanoyl-CoA. (S)-Hydroxyhexanoyl-CoA <=> trans-Hex-2-enoyl-CoA + H2O (R04749, EC 4.2.1.17). Catalysed by 3-hydroxyacyl-CoA dehydrogenase / enoyl-CoA hydratase / 3-hydroxybutyryl-CoA epimerase: BG454_08610, BG454_14565.
(23) (S)-Hydroxyhexanoyl-CoA <=> 3-Oxohexanoyl-CoA. (S)-Hydroxyhexanoyl-CoA + NAD+ <=> 3-Oxohexanoyl-CoA + NADH + H+ (R04748, EC 1.1.1.35). Catalysed by 3-hydroxyacyl-CoA dehydrogenase / enoyl-CoA hydratase / 3-hydroxybutyryl-CoA epimerase: BG454_08610, BG454_14565; 3-hydroxyacyl-CoA dehydrogenase: BG454_02850.
(24) 3-Oxohexanoyl-CoA <=> Butanoyl-CoA + Acetyl-CoA. Acetyl-CoA + Butanoyl-CoA <=> CoA + 3-Oxohexanoyl-CoA (R01177, EC 2.3.1.9). Catalysed by acetyl-CoA C-acetyltransferase: BG454_08615, BG454_11175, BG454_14570, BG454_16030, BG454_16335, BG454_17670.
(25) Butanoyl-CoA <=> Crotonoyl-CoA. Butanoyl-CoA + FAD <=> FADH2 + Crotonoyl-CoA (R01175, EC 1.3.99.-). Catalysed by acyl-CoA dehydrogenase: fadE.
(26) Crotonoyl-CoA <=> (S)-3-Hydroxybutanoyl-CoA. (S)-3-Hydroxybutanoyl-CoA <=> Crotonoyl-CoA + H2O (R03026, EC 4.2.1.150, 4.2.1.17). Catalysed by short-chain-enoyl-CoA hydratase: BG454_18665; 3-hydroxyacyl-CoA dehydrogenase / enoyl-CoA hydratase / 3-hydroxybutyryl-CoA epimerase: BG454_08610, BG454_14565.
(27) (S)-3-Hydroxybutanoyl-CoA <=> Acetoacetyl-CoA. (S)-3-Hydroxybutanoyl-CoA + NAD+ <=> Acetoacetyl-CoA + NADH + H+ (R01975, EC 1.1.1.35). Catalysed by 3-hydroxyacyl-CoA dehydrogenase / enoyl-CoA hydratase / 3-hydroxybutyryl-CoA epimerase: BG454_08610, BG454_14565; 3-hydroxyacyl-CoA dehydrogenase: BG454_02850.
(28) Acetoacetyl-CoA <=> Acetyl-CoA. Reaction R00238 (BG454_08615, BG454_11175, BG454_14570, BG454_16030, BG454_16335, BG454_17670), as in step 1 of module M00373.

3-Hydroxypropionate bi-cycle (module M00376, partly present):
(1) Acetyl-CoA <=> Malonyl-CoA. Reaction R00742 (accC, BG454_15600, BG454_17445, accB), as in step 1 of module M00082.
(2) Malonyl-CoA <=> 3-Oxopropanoate. Reaction R00740. No gene is listed for this step.
(3) 3-Oxopropanoate <=> 3-Hydroxypropanoate. Reaction R09289. No gene is listed for this step.
(4) 3-Hydroxypropanoate <=> 3-Hydroxypropionyl-CoA. Reaction R09286. No gene is listed for this step.
(5) 3-Hydroxypropionyl-CoA <=> Propenoyl-CoA. 3-Hydroxypropionyl-CoA <=> Propenoyl-CoA + H2O (R03045, EC 4.2.1.17). Catalysed by 3-hydroxyacyl-CoA dehydrogenase / enoyl-CoA hydratase / 3-hydroxybutyryl-CoA epimerase: BG454_08610, BG454_14565.
(6) Propenoyl-CoA <=> Propanoyl-CoA. Propanoyl-CoA + NADP+ <=> Propenoyl-CoA + NADPH + H+ (R00919, EC 1.3.1.-). Catalysed by acrylyl-CoA reductase (NADPH): BG454_16320.
(7) Propanoyl-CoA <=> (S)-Methylmalonyl-CoA. Reaction R01859 (BG454_12575, BG454_12590), as in step 12 of module M00373.
(8) (S)-Methylmalonyl-CoA <=> (R)-Methylmalonyl-CoA. Reaction R02765 (mce), as in step 13 of module M00373.
(9) (R)-Methylmalonyl-CoA <=> Succinyl-CoA. Reaction R00833 (BG454_12560), as in step 14 of module M00373.
(10) Succinyl-CoA <=> Succinate. Reaction R00406. No gene is listed for this step.
(11) Succinate <=> Fumarate. Reaction R02164 (BG454_13685, BG454_13695, sdhC, sdhD, BG454_16660, BG454_16645, BG454_16650), as in step 8 of module M00009.
(12) Fumarate <=> (S)-Malate. Reaction R01082 (fumC), as in step 9 of module M00009.
(13) (S)-Malate <=> L-Malyl-CoA. Reaction R00406. No gene is listed for this step.
(14) L-Malyl-CoA <=> Acetyl-CoA + Glyoxylate. Reaction R00473 (BG454_02060, BG454_05615), as in step 10 of module M00373.
(15) From the product of step 6: Propanoyl-CoA <=> L-erythro-3-Methylmalyl-CoA. Reaction R00934 (BG454_02060, BG454_05615), as in step 9 of module M00373.
(16) L-erythro-3-Methylmalyl-CoA <=> 2-Methylfumaryl-CoA. Reaction R05076 (BG454_13670), as in step 8 of module M00373.
(17) 2-Methylfumaryl-CoA <=> 3-Methylfumaryl-CoA (R09283, EC 5.4.1.3). Catalysed by 2-methylfumaryl-CoA isomerase: BG454_05635.
(18) 3-Methylfumaryl-CoA <=> (3S)-Citramalyl-CoA. 3-Methylfumaryl-CoA + H2O <=> (3S)-Citramalyl-CoA (R09282, EC 4.2.1.153). Catalysed by 3-methylfumaryl-CoA hydratase: BG454_05630.
(19) (3S)-Citramalyl-CoA <=> Acetyl-CoA + Pyruvate (R00237, EC 4.1.3.25). Catalysed by malyl-CoA/(S)-citramalyl-CoA lyase: BG454_02060, BG454_05615.

Reductive pentose phosphate cycle (Calvin cycle) (module M00165, partly present):
(1) CO2 + D-Ribulose 1,5-bisphosphate <=> 3-Phospho-D-glycerate. Reaction R00024. No gene is listed for this step.
(2) 3-Phospho-D-glycerate <=> 3-Phospho-D-glyceroyl phosphate. Reaction R01512 (pgk), as in step 7 of module M00001.
(3) 3-Phospho-D-glyceroyl phosphate <=> D-Glyceraldehyde 3-phosphate. Reaction R01061 (BG454_08220, gap), as in step 6 of module M00001.
(4) D-Glyceraldehyde 3-phosphate <=> Glycerone phosphate. Reaction R01015 (BG454_15680), as in step 5 of module M00001.
(5) D-Glyceraldehyde 3-phosphate + Glycerone phosphate <=> D-Fructose 1,6-bisphosphate. Reaction R01068 (BG454_10780), as in step 4 of module M00001.
(6) D-Fructose 1,6-bisphosphate <=> D-Fructose 6-phosphate. Reaction R00762 (glpX), as in step 8 of module M00003.
(7) D-Fructose 6-phosphate + D-Glyceraldehyde 3-phosphate <=> D-Erythrose 4-phosphate + D-Xylulose 5-phosphate. Reaction R01067 (tkt), as in step 1 of module M00007.
(8) D-Erythrose 4-phosphate + Glycerone phosphate <=> Sedoheptulose 1,7-bisphosphate. Sedoheptulose 1,7-bisphosphate <=> Glycerone phosphate + D-Erythrose 4-phosphate (R01829, EC 4.1.2.13). Catalysed by fructose-bisphosphate aldolase, class I: BG454_10780.
(9) From the product of step 7: D-Erythrose 4-phosphate + D-Fructose 6-phosphate <=> Sedoheptulose 7-phosphate + D-Glyceraldehyde 3-phosphate. Reaction R08575 (fsa), as in step 2 of module M00007.
(10) From the product of step 8: Sedoheptulose 1,7-bisphosphate <=> Sedoheptulose 7-phosphate. Sedoheptulose 1,7-bisphosphate + H2O <=> Sedoheptulose 7-phosphate + Orthophosphate (R01845, EC 3.1.3.11, 3.1.3.37). Catalysed by fructose-1,6-bisphosphatase II / sedoheptulose-1,7-bisphosphatase: glpX.
(11) Sedoheptulose 7-phosphate + D-Glyceraldehyde 3-phosphate <=> D-Ribose 5-phosphate + D-Xylulose 5-phosphate. Reaction R01641 (tkt), as in step 3 of module M00007.
(12) D-Ribose 5-phosphate <=> D-Ribulose 5-phosphate. Reaction R01056 (BG454_08675), as in step 5 of module M00007.
(13) From the product of step 11: D-Xylulose 5-phosphate <=> D-Ribulose 5-phosphate. Reaction R01529 (rpe), as in step 4 of module M00007.
(14) D-Ribulose 5-phosphate <=> D-Ribulose 1,5-bisphosphate. Reaction R01523. No gene is listed for this step.

Tetrahydrofolate biosynthesis, GTP => THF (module M00126, partly present):
(1) GTP <=> Formamidopyrimidine nucleoside triphosphate. GTP + H2O <=> Formamidopyrimidine nucleoside triphosphate (R00428, EC 3.5.4.16). Catalysed by GTP cyclohydrolase IB: BG454_08380.
(2) Formamidopyrimidine nucleoside triphosphate <=> 2,5-Diaminopyrimidine nucleoside triphosphate. Formamidopyrimidine nucleoside triphosphate + H2O <=> 2,5-Diaminopyrimidine nucleoside triphosphate + Formate (R05046, EC 3.5.4.16). Catalysed by GTP cyclohydrolase IB: BG454_08380.
(3) 2,5-Diaminopyrimidine nucleoside triphosphate <=> 2,5-Diamino-6-(5'-triphosphoryl-3',4'-trihydroxy-2'-oxopentyl)-amino-4-oxopyrimidine (R05048, EC 3.5.4.16). Catalysed by GTP cyclohydrolase IB: BG454_08380.
(4) 2,5-Diamino-6-(5'-triphosphoryl-3',4'-trihydroxy-2'-oxopentyl)-amino-4-oxopyrimidine <=> 7,8-Dihydroneopterin 3'-triphosphate. 7,8-Dihydroneopterin 3'-triphosphate + H2O <=> 2,5-Diamino-6-(5'-triphosphoryl-3',4'-trihydroxy-2'-oxopentyl)-amino-4-oxopyrimidine (R04639, EC 3.5.4.16). Catalysed by GTP cyclohydrolase IB: BG454_08380.
(5) 7,8-Dihydroneopterin 3'-triphosphate <=> Dihydroneopterin phosphate. Reaction R04638. No gene is listed for this step.
(6) Dihydroneopterin phosphate <=> 7,8-Dihydroneopterin. Reaction R04621. No gene is listed for this step.
(7) 7,8-Dihydroneopterin <=> 6-(Hydroxymethyl)-7,8-dihydropterin. 7,8-Dihydroneopterin <=> Glycolaldehyde + 6-(Hydroxymethyl)-7,8-dihydropterin (R03504, EC 4.1.2.25). Catalysed by 7,8-dihydroneopterin aldolase/epimerase/oxygenase: BG454_08430.
(8) 6-(Hydroxymethyl)-7,8-dihydropterin <=> 6-Hydroxymethyl-7,8-dihydropterin diphosphate. ATP + 6-(Hydroxymethyl)-7,8-dihydropterin <=> AMP + 6-Hydroxymethyl-7,8-dihydropterin diphosphate (R03503, EC 2.7.6.3). Catalysed by 2-amino-4-hydroxy-6-hydroxymethyldihydropteridine diphosphokinase: folK (BG454_04125).
(9) From the product of step 7: 6-(Hydroxymethyl)-7,8-dihydropterin <=> Dihydropteroate. 6-(Hydroxymethyl)-7,8-dihydropterin + 4-Aminobenzoate <=> Dihydropteroate + H2O (R03066, EC 2.5.1.15). Catalysed by dihydropteroate synthase: folP (BG454_08435).
(10) From the product of step 8: 6-Hydroxymethyl-7,8-dihydropterin diphosphate <=> Dihydropteroate. 6-Hydroxymethyl-7,8-dihydropterin diphosphate + 4-Aminobenzoate <=> Diphosphate + Dihydropteroate (R03067, EC 2.5.1.15). Catalysed by dihydropteroate synthase: folP.
(11) Dihydropteroate <=> Dihydrofolate. ATP + Dihydropteroate + L-Glutamate <=> ADP + Orthophosphate + Dihydrofolate (R02237, EC 6.3.2.12, 6.3.2.17). Catalysed by dihydrofolate synthase / folylpolyglutamate synthase: BG454_17440.
(12) Dihydrofolate <=> Tetrahydrofolate. Tetrahydrofolate + NAD+ <=> Dihydrofolate + NADH + H+ (R00936, EC 1.5.1.3). Catalysed by dihydrofolate reductase: BG454_15660. Alternatively: Tetrahydrofolate + NADP+ <=> Dihydrofolate + NADPH + H+ (R00939, EC 1.5.1.3). Catalysed by dihydrofolate reductase: BG454_15660.

Cobalamin biosynthesis, anaerobic, uroporphyrinogen III => sirohydrochlorin => cobyrinate a,c-diamide (module M00924, partly present):
(1) Uroporphyrinogen III <=> Precorrin 2. Reaction R03194 (cobA), as in step 1 of module M00925.
(2) Precorrin 2 <=> Sirohydrochlorin. Precorrin 2 + NAD+ <=> Sirohydrochlorin + NADH + H+ (R03947, EC 1.3.1.76). Catalysed by uroporphyrin-III C-methyltransferase / precorrin-2 dehydrogenase / sirohydrochlorin ferrochelatase: cobA.
(3) Sirohydrochlorin <=> Cobalt-sirohydrochlorin. Reaction R05807. No gene is listed for this step.
(4) Cobalt-sirohydrochlorin <=> Cobalt-factor III. Cobalt-sirohydrochlorin + S-Adenosyl-L-methionine <=> Cobalt-factor III + S-Adenosyl-L-homocysteine (R05808, EC 2.1.1.151). Catalysed by precorrin-2/cobalt-factor-2 C20-methyltransferase: cobI.
(5) Cobalt-factor III <=> Cobalt-precorrin 4. S-Adenosyl-L-methionine + Cobalt-factor III + Reduced acceptor <=> S-Adenosyl-L-homocysteine + Cobalt-precorrin 4 + Acceptor (R11580, EC 2.1.1.272). Catalysed by precorrin-3B C17-methyltransferase / cobalt-factor III methyltransferase: cobJ.
(6) Cobalt-precorrin 4 <=> Cobalt-precorrin 5A. Cobalt-precorrin 4 + S-Adenosyl-L-methionine <=> Cobalt-precorrin 5A + S-Adenosyl-L-homocysteine (R05810, EC 2.1.1.271). Catalysed by precorrin-4/cobalt-precorrin-4 C11-methyltransferase: cobM.
(7) Cobalt-precorrin 5A <=> Cobalt-precorrin 5B. Cobalt-precorrin 5A + H2O <=> Cobalt-precorrin 5B + Acetaldehyde (R07772, EC 3.7.1.12). Catalysed by cobalt-precorrin 5A hydrolase: BG454_16725.
(8) Cobalt-precorrin 5B <=> Cobalt-precorrin 6. Reaction R07773. No gene is listed for this step.
(9) Cobalt-precorrin 6 <=> Cobalt-dihydro-precorrin 6. Cobalt-precorrin 6 + NADH + H+ <=> Cobalt-dihydro-precorrin 6 + NAD+ (R05812, EC 1.3.1.106). Catalysed by precorrin-6A/cobalt-precorrin-6A reductase: BG454_16735.
(10) Cobalt-dihydro-precorrin 6 <=> Cobalt-precorrin 7. Cobalt-dihydro-precorrin 6 + S-Adenosyl-L-methionine <=> Cobalt-precorrin 7 + S-Adenosyl-L-homocysteine + CO2 (R07774, EC 2.1.1.196). Catalysed by precorrin-6B C5,15-methyltransferase / cobalt-precorrin-6B C5,C15-methyltransferase: BG454_16730.
(11) Cobalt-precorrin 7 <=> Cobalt-precorrin 8. Cobalt-precorrin 7 + S-Adenosyl-L-methionine <=> Cobalt-precorrin 8 + S-Adenosyl-L-homocysteine (R07775, EC 2.1.1.289). Catalysed by precorrin-6B C5,15-methyltransferase / cobalt-precorrin-6B C5,C15-methyltransferase: BG454_16730.
(12) Cobalt-precorrin 8 <=> Cobyrinate (R05814, EC 5.4.99.60). Catalysed by precorrin-8X/cobalt-precorrin-8 methylmutase: BG454_16750.
(13) Cobyrinate <=> Cob(II)yrinate a,c diamide. Cobyrinate + 2 L-Glutamine + 2 ATP + 2 H2O <=> Cob(II)yrinate a,c diamide + 2 L-Glutamate + 2 ADP + 2 Orthophosphate (R05815, EC 6.3.5.11). Catalysed by cobyrinic acid a,c-diamide synthase: BG454_16715.

Pentose phosphate pathway (Pentose phosphate cycle) (module M00004, partly present):
(1) beta-D-Glucose 6-phosphate <=> D-Glucono-1,5-lactone 6-phosphate. Reaction R02736 (zwf), as in step 1 of module M00008. Alternatively: beta-D-Glucose 6-phosphate + NAD+ <=> D-Glucono-1,5-lactone 6-phosphate + NADH + H+ (R10907, EC 1.1.1.363). Catalysed by glucose-6-phosphate 1-dehydrogenase: zwf.
(2) D-Glucono-1,5-lactone 6-phosphate <=> 6-Phospho-D-gluconate. Reaction R02035 (pgl), as in step 2 of module M00008.
(3) 6-Phospho-D-gluconate <=> D-Ribulose 5-phosphate. Reaction R01528 or R10221. No gene is listed for this step.
(4) D-Ribulose 5-phosphate <=> D-Xylulose 5-phosphate. Reaction R01529 (rpe), as in step 4 of module M00007.
(5) From the product of step 3: D-Ribulose 5-phosphate <=> D-Ribose 5-phosphate. Reaction R01056 (BG454_08675), as in step 5 of module M00007.
(6) D-Ribose 5-phosphate + D-Xylulose 5-phosphate <=> Sedoheptulose 7-phosphate + D-Glyceraldehyde 3-phosphate. Reaction R01641 (tkt), as in step 3 of module M00007.
(7) Sedoheptulose 7-phosphate + D-Glyceraldehyde 3-phosphate <=> D-Erythrose 4-phosphate + D-Fructose 6-phosphate. Reaction R08575 (fsa), as in step 2 of module M00007.
(8) D-Erythrose 4-phosphate + D-Xylulose 5-phosphate <=> D-Fructose 6-phosphate + D-Glyceraldehyde 3-phosphate. Reaction R01067 (tkt), as in step 1 of module M00007.
(9) D-Fructose 6-phosphate <=> alpha-D-Glucose 6-phosphate. Reaction R13199 (BG454_12280), as in step 2 of module M00001.
(10) alpha-D-Glucose 6-phosphate <=> beta-D-Glucose 6-phosphate (R02739, EC 5.3.1.9). Catalysed by glucose-6-phosphate isomerase: BG454_12280.

Reductive citrate cycle (Arnon-Buchanan cycle) (module M00173, partly present):
(1) Acetyl-CoA <=> Pyruvate. Reaction R01196 or R10866. No gene is listed for this step.
(2) Pyruvate <=> Phosphoenolpyruvate. ATP + Pyruvate + H2O <=> AMP + Phosphoenolpyruvate + Orthophosphate (R00199, EC 2.7.9.2). Catalysed by pyruvate, water dikinase: BG454_07305. Alternatively: Reaction R00206 (BG454_08420), as in step 2 of module M00169.
(3) Phosphoenolpyruvate <=> Oxaloacetate. Reaction R00345. No gene is listed for this step.
* Alternative to steps 2-3: Pyruvate <=> Oxaloacetate. ATP + Pyruvate + HCO3- <=> ADP + Orthophosphate + Oxaloacetate (R00344, EC 6.4.1.1). Catalysed by pyruvate carboxylase: BG454_13860.
